Pathway: Fatty acid biosynthesis - Haloquadratum walsbyi DSM 16790
KEGG pathway hwa00061
Organism: Haloquadratum walsbyi DSM 16790 (Prokaryotes > Archaea > Methanobacteriota > Haloquadratum)
Derived from the reference map by orthology, which does not show that the pathway is active here.
Class: Metabolism > Lipid metabolism

Reactions:
- Acetoacetyl-[acp] <=> (3R)-3-Hydroxybutanoyl-[acyl-carrier protein]. (3R)-3-Hydroxybutanoyl-[acyl-carrier protein] + NADP+ <=> Acetoacetyl-[acp] + NADPH + H+ (R04533, EC 1.1.1.100). Catalysed by 3-oxoacyl-[acyl-carrier protein] reductase: HQ_1461A, HQ_1840A, phaB (HQ_2309A).
- 3-Oxohexanoyl-[acp] <=> (3R)-3-Hydroxyhexanoyl-[acyl-carrier protein]. (3R)-3-Hydroxyhexanoyl-[acyl-carrier protein] + NADP+ <=> 3-Oxohexanoyl-[acp] + NADPH + H+ (R04953, EC 1.1.1.100). Catalysed by 3-oxoacyl-[acyl-carrier protein] reductase: HQ_1461A, HQ_1840A, phaB.
- 3-Oxooctanoyl-[acp] <=> (3R)-3-Hydroxyoctanoyl-[acyl-carrier protein]. (3R)-3-Hydroxyoctanoyl-[acyl-carrier protein] + NADP+ <=> 3-Oxooctanoyl-[acp] + NADPH + H+ (R04536, EC 1.1.1.100). Catalysed by 3-oxoacyl-[acyl-carrier protein] reductase: HQ_1461A, HQ_1840A, phaB.
- 3-Oxodecanoyl-[acp] <=> (3R)-3-Hydroxydecanoyl-[acyl-carrier protein]. (3R)-3-Hydroxydecanoyl-[acyl-carrier protein] + NADP+ <=> 3-Oxodecanoyl-[acp] + NADPH (R04534, EC 1.1.1.100). Catalysed by 3-oxoacyl-[acyl-carrier protein] reductase: HQ_1461A, HQ_1840A, phaB.
- 3-Oxododecanoyl-[acp] <=> (3R)-3-Hydroxydodecanoyl-[acyl-carrier protein]. (3R)-3-Hydroxydodecanoyl-[acyl-carrier protein] + NADP+ <=> 3-Oxododecanoyl-[acp] + NADPH + H+ (R04964, EC 1.1.1.100). Catalysed by 3-oxoacyl-[acyl-carrier protein] reductase: HQ_1461A, HQ_1840A, phaB.
- 3-Oxotetradecanoyl-[acp] <=> (3R)-3-Hydroxytetradecanoyl-[acyl-carrier protein]. (3R)-3-Hydroxytetradecanoyl-[acyl-carrier protein] + NADP+ <=> 3-Oxotetradecanoyl-[acp] + NADPH + H+ (R04566, EC 1.1.1.100). Catalysed by 3-oxoacyl-[acyl-carrier protein] reductase: HQ_1461A, HQ_1840A, phaB.
- 3-Oxohexadecanoyl-[acp] <=> (3R)-3-Hydroxypalmitoyl-[acyl-carrier protein]. (3R)-3-Hydroxypalmitoyl-[acyl-carrier protein] + NADP+ <=> 3-Oxohexadecanoyl-[acp] + NADPH + H+ (R04543, EC 1.1.1.100). Catalysed by 3-oxoacyl-[acyl-carrier protein] reductase: HQ_1461A, HQ_1840A, phaB.
- Acetyl-CoA <=> Malonyl-CoA. ATP + Acetyl-CoA + HCO3- <=> ADP + Orthophosphate + Malonyl-CoA (R00742, EC 6.4.1.2). Catalysed by acetyl-CoA/propionyl-CoA/long-chain acyl-CoA carboxylase, biotin carboxylase, biotin carboxyl carrier protein: pccA (HQ_2906A).
- 3-Oxoacyl-[acyl-carrier protein] <=> (3R)-3-Hydroxyacyl-[acyl-carrier protein]. (3R)-3-Hydroxyacyl-[acyl-carrier protein] + NADP+ <=> 3-Oxoacyl-[acyl-carrier protein] + NADPH + H+ (R02767, EC 1.1.1.100). Catalysed by 3-oxoacyl-[acyl-carrier protein] reductase: HQ_1461A, HQ_1840A, phaB.
- 3-Oxostearoyl-[acp] <=> (3R)-3-Hydroxyoctadecanoyl-[acyl-carrier protein]. 3-Oxostearoyl-[acp] + NADPH + H+ <=> (3R)-3-Hydroxyoctadecanoyl-[acyl-carrier protein] + NADP+ (R07763, EC 1.1.1.100). Catalysed by 3-oxoacyl-[acyl-carrier protein] reductase: HQ_1461A, HQ_1840A, phaB.
